One subsystem of GCA_900475675.1 (dienerlab/2026_strain_course), a genome-scale metabolic model of an organism or community that the file does not name: 16 reactions and 2 genes.

1. NAD+ phosphohydrolase, EC 3.6.1.23, 3.6.1.9
   H2O + NAD => 2 H+ + AMP + Nicotinamide ribonucleotide  (cytosol)
   Genes: LS483403_1_1614

2. FAD nucleotidohydrolase, EC 3.6.1.23, 3.6.1.9
   H2O + FAD => 2 H+ + AMP + FMN  (cytosol)
   Genes: LS483403_1_1614

3. UDP-glucose glucophosphohydrolase, EC 3.6.1.23, 3.6.1.9
   H2O + UDP-glucose => 2 H+ + UMP + Glucose-1-phosphate  (cytosol)
   Genes: LS483403_1_1614

4. GTP diphosphohydrolase (diphosphate-forming), EC 3.6.1.23, 3.6.1.9
   H2O + GTP => PPi + 2 H+ + GMP  (cytosol)
   Genes: LS483403_1_1614

5. 3'-phosphoadenylyl-sulfate sulfohydrolase, EC 3.6.1.23, 3.6.1.9
   H2O + 3-phosphoadenylylsulfate => 2 H+ + Adenosine 3-5-bisphosphate + Sulfate  (cytosol)
   Genes: LS483403_1_1614

6. Uridine triphosphate pyrophosphohydrolase, EC 3.6.1.23, 3.6.1.9
   H2O + UTP => PPi + 2 H+ + UMP  (cytosol)
   Genes: LS483403_1_1614

7. Inosine 5'-triphosphate pyrophosphohydrolase, EC 3.6.1.23, 3.6.1.9
   H2O + ITP => PPi + 2 H+ + IMP  (cytosol)
   Genes: LS483403_1_1614

8. dCDP nucleotidohydrolase, EC 3.6.1.6
   H2O + dCDP => Phosphate + 2 H+ + dCMP  (cytosol)
   Genes: LS483403_1_386

9. 2'-Deoxyguanosine 5'-triphosphate diphosphohydrolase, EC 3.6.1.23, 3.6.1.9
   H2O + dGTP => PPi + 2 H+ + dGMP  (cytosol)
   Genes: LS483403_1_1614

10. dUTP nucleotidohydrolase, EC 3.6.1.23, 3.6.1.9
   H2O + dUTP => PPi + 2 H+ + dUMP  (cytosol)
   Genes: LS483403_1_1614

11. XTP pyrophosphohydrolase, EC 3.6.1.23, 3.6.1.9
   H2O + XTP => PPi + 2 H+ + XMP  (cytosol)
   Genes: LS483403_1_1614

12. Deamino-NAD+ nucleotidohydrolase, EC 3.6.1.23, 3.6.1.9
   H2O + Deamido-NAD => 2 H+ + AMP + Nicotinate ribonucleotide  (cytosol)
   Genes: LS483403_1_1614

13. Dephospho-CoA nucleotidohydrolase, EC 3.6.1.23, 3.6.1.9
   H2O + Dephospho-CoA => 2 H+ + AMP + Phosphopantetheine  (cytosol)
   Genes: LS483403_1_1614

14. 2'-Deoxyinosine-5'-triphosphate pyrophosphohydrolase, EC 3.6.1.23, 3.6.1.9
   H2O + dITP => PPi + 2 H+ + dIMP  (cytosol)
   Genes: LS483403_1_1614

15. Dinucleotide nucleotidohydrolase, EC 3.6.1.23, 3.6.1.9
   H2O + Dinucleotide => 2 Mononucleotide  (cytosol)
   Genes: LS483403_1_1614

16. inosine triphosphate pyrophosphatase, EC 3.6.1.23, 3.6.1.9
   H2O + 6-Thioinosine-5'-triphosphate => PPi + H+ + 6-Thioinosine 5'-monophosphate  (cytosol)
   Genes: LS483403_1_1614

Genes: LS483403_1_1614, LS483403_1_386

Subsystem: pyrimidine deoxyribonucleotides dephosphorylation